Glycerophospholipid metabolism in Streptococcus pyogenes serotype M12 (strain MGAS9429)
Subsystem of Path2Models BMID000000140407, a genome-scale metabolic model of Streptococcus pyogenes serotype M12 (strain MGAS9429). It holds 15 reactions and 23 genes.
The model assigns no subsystems; reactions are grouped by the KEGG pathway of their KEGG reaction, so a group may be only a fragment of its pathway. Arrows are two-way because the pipeline did not curate directions.

1. sn-Glycero-3-phosphoethanolamine glycerophosphohydrolase (MNXR2803_i), EC 3.1.4.2, 3.1.4.46
   H2O + sn-glycero-3-phosphoethanolamine zwitterion <-> H(+) + ethanolamine + sn-glycerol 3-phosphate(2-)  (intracellular)
   Genes: MGAS9429_Spy0703

2. acyl-CoA:sn-glycerol-3-phosphate 1-O-acyltransferase (MNXR6027_i), EC 2.3.1.15
   CoA + 1-acyl-sn-glycerol 3-phosphate <-> acyl-CoA + sn-glycerol 3-phosphate(2-)  (intracellular)
   Genes: MGAS9429_Spy0020 or MGAS9429_Spy0766 or MetaCyc_GHLY_54_MONOMER or MetaCyc_GHLY_823_MONOMER

3. acyl-CoA:1-acyl-sn-glycerol-3-phosphate 2-O-acyltransferase (MNXR7806_i), EC 2.3.1.51
   a 1,2-diacylglycerol-3-phosphate + CoA <-> 1-acyl-sn-glycerol 3-phosphate + acyl-CoA  (intracellular)
   Genes: MGAS9429_Spy1197 or MetaCyc_GHLY_1255_MONOMER

4. sn-Glycerol-3-phosphate:oxygen 2-oxidoreductase (MNXR14674_i), EC 1.1.3.21
   dioxygen + sn-glycerol 3-phosphate(2-) <-> hydrogen peroxide + glycerone phosphate  (intracellular)
   Genes: MGAS9429_Spy1378 or MetaCyc_GHLY_1449_MONOMER

5. sn-Glycerol-3-phosphate:NAD+ 2-oxidoreductase (MNXR2438_i), EC 1.1.1.261, 1.1.1.8, 1.1.1.94
   H(+) + NADH(2-) + glycerone phosphate <-> sn-glycerol 3-phosphate(2-) + NAD(+)  (intracellular)
   Genes: MGAS9429_Spy0195

6. sn-Glycerol-3-phosphate:NADP+ 2-oxidoreductase (MNXR2439_i), EC 1.1.1.261, 1.1.1.94
   H(+) + NADPH + glycerone phosphate <-> NADP(+) + sn-glycerol 3-phosphate(2-)  (intracellular)
   Genes: MGAS9429_Spy0195 or MetaCyc_GHLY_245_MONOMER

7. Phosphatidylglycerophosphate phosphohydrolase (MNXR56093_i), EC 3.1.3.27
   H2O + 3-(3-sn-phosphatidyl)-sn-glycerol 1-phosphate <-> sn-glycerol 3-phosphate(2-) + phosphate  (intracellular)
   Genes: MGAS9429_Spy1565 or MetaCyc_GHLY_1637_MONOMER

8. sn-Glycero-3-phosphocholine glycerophosphohydrolase (MNXR2802_i), EC 3.1.4.2, 3.1.4.46
   H2O + L-alpha-glycerophosphocholine <-> H(+) + sn-glycerol 3-phosphate(2-) + choline  (intracellular)
   Genes: MGAS9429_Spy0703

9. CDP-diacylglycerol:sn-glycerol-3-phosphate 3-phosphatidyltransferase (MNXR1099_i), EC 2.7.8.5
   H(+) + CMP + 3-(3-sn-phosphatidyl)-sn-glycerol 1-phosphate <-> a CDP-diacylglycerol + sn-glycerol 3-phosphate(2-)  (intracellular)
   Genes: MGAS9429_Spy1858 or MetaCyc_GHLY_1939_MONOMER

10. CTP:phosphatidate cytidyltransferase (MNXR5890_i), EC 2.7.7.41
   H(+) + diphosphate(3-) + a CDP-diacylglycerol <-> H(+) + a 1,2-diacylglycerol-3-phosphate + CTP(3-)  (intracellular)
   Genes: MGAS9429_Spy1676 or MetaCyc_GHLY_1755_MONOMER

11. ATP:1,2-diacylglycerol 3-phosphotransferase (MNXR1417_i), EC 2.7.1.107
   H(+) + a 1,2-diacylglycerol-3-phosphate + ADP <-> ATP + 1,2-diacyl-sn-glycerol  (intracellular)
   Genes: MGAS9429_Spy0389 or MetaCyc_GHLY_1056_MONOMER or MetaCyc_GHLY_445_MONOMER

12. 1,2-diacyl-sn-glycerol 3-phosphate phosphohydrolase (MNXR4097_i), EC 3.1.3.4, 3.1.3.81
   1,2-diacyl-sn-glycerol + phosphate <-> a 1,2-diacylglycerol-3-phosphate + H2O  (intracellular)
   Genes: MGAS9429_Spy0389 or MetaCyc_GHLY_369_MONOMER

13. CTP:1,2-diacyl-sn-glycerol 3-phosphotransferase (MNXR61271_i), EC 2.7.1.174
   H(+) + a 1,2-diacylglycerol-3-phosphate + CDP <-> 1,2-diacyl-sn-glycerol + CTP(3-)  (intracellular)
   Genes: MGAS9429_Spy0389

14. CDP-diacylglycerol:phosphatidylglycerol 3-phosphatidyltransferase (MNXR59314_i), EC 2.7.8.-, 2.7.8.5
   H(+) + CMP + a cardiolipin <-> a CDP-diacylglycerol + sn-glycerol 3-phosphate(2-)  (intracellular)
   Genes: MGAS9429_Spy1029 or MetaCyc_GHLY_1088_MONOMER

15. R07390 (MNXR56282_i), EC 2.7.8.-
   alditol + a cardiolipin <-> 2 sn-glycerol 3-phosphate(2-)  (intracellular)
   Genes: MGAS9429_Spy1029 or MetaCyc_GHLY_1088_MONOMER